Glutamate metabolism in an organism or community that the file does not name
Subsystem of iECP_1309 (pascalaldo/bigg_models_data), a genome-scale metabolic model of an organism or community that the file does not name. It holds 6 reactions and 9 genes.
The model file names no subsystems; reactions are grouped by the subsystem or pathway that their identifiers have in BiGG, VMH, KEGG or MetaCyc, so a group may be only a fragment of its pathway.

reaction | equation | compartment | EC | gene rule | PMID
glutaminase | L-Glutamine + H2O → L-Glutamate + Ammonium | periplasm | 1.4.1.13, 1.4.7.1, 3.5.1.2 | ECP_2951 | -
glutamine synthetase | ATP + L-Glutamate + Ammonium → ADP + L-Glutamine + H+ + Phosphate | cytosol | 6.3.1.2 | ECP_4081 | -
glutaminase | L-Glutamine + H2O → L-Glutamate + Ammonium | cytosol | 1.4.1.13, 1.4.7.1, 3.5.1.2 | ECP_1755 or ECP_0550 or ECP_1508 | -
Glutamate Decarboxylase | L-Glutamate + H+ → 4-Aminobutanoate + CO2 | cytosol | 4.1.1.15 | ECP_1489 | -
glutamate dehydrogenase (NADP) | L-Glutamate + H2O + Nicotinamide adenine dinucleotide phosphate ⇌ 2-Oxoglutarate + H+ + Nicotinamide adenine dinucleotide phosphate - reduced + Ammonium | cytosol | 1.4.1.13, 1.4.1.3, 1.4.1.4 | ECP_1707 | -
glutamate synthase (NADPH) | 2-Oxoglutarate + L-Glutamine + H+ + Nicotinamide adenine dinucleotide phosphate - reduced → 2 L-Glutamate + Nicotinamide adenine dinucleotide phosphate | cytosol | 1.4.1.13 | gltB and ECP_3302 | -